A KEGG organism pathway
Organism: Stutzerimonas stutzeri ATCC 17588 = LMG 11199 (Prokaryotes > Bacteria > other Gammaproteobacteria > Stutzerimonas)
The steps and any description are KEGG's general ones. This genome's genes are matched to them by orthology.

[Reaction sequence 1]
Step 1: D-Erythrose 4-phosphate <=> 4-Phospho-D-erythronate. D-Erythrose 4-phosphate + NAD+ + H2O <=> 4-Phospho-D-erythronate + NADH + H+ (R01825, EC 1.2.1.72). Catalysed by D-erythrose 4-phosphate dehydrogenase: PSTAB_3881.
Step 2: 4-Phospho-D-erythronate <=> 2-Oxo-3-hydroxy-4-phosphobutanoate. 4-Phospho-D-erythronate + NAD+ <=> 2-Oxo-3-hydroxy-4-phosphobutanoate + NADH + H+ (R04210, EC 1.1.1.290). Catalysed by erythronate-4-phosphate dehydrogenase: pdxB (PSTAB_1716).
Step 3: 2-Oxo-3-hydroxy-4-phosphobutanoate <=> O-Phospho-4-hydroxy-L-threonine. O-Phospho-4-hydroxy-L-threonine + 2-Oxoglutarate <=> 2-Oxo-3-hydroxy-4-phosphobutanoate + L-Glutamate (R05085, EC 2.6.1.52). Catalysed by phosphoserine aminotransferase: serC (PSTAB_2222).
Step 4: O-Phospho-4-hydroxy-L-threonine => 2-Amino-3-oxo-4-phosphonooxybutyrate. O-Phospho-4-hydroxy-L-threonine + NAD+ <=> 2-Amino-3-oxo-4-phosphonooxybutyrate + NADH + H+ (R05681, EC 1.1.1.262). Catalysed by 4-hydroxythreonine-4-phosphate dehydrogenase: pdxA (PSTAB_0622).
Step 5: 2-Amino-3-oxo-4-phosphonooxybutyrate => 3-Amino-2-oxopropyl phosphate. 2-Amino-3-oxo-4-phosphonooxybutyrate <=> 3-Amino-2-oxopropyl phosphate + CO2 (R07406, EC 1.1.1.262). Catalysed by 4-hydroxythreonine-4-phosphate dehydrogenase: pdxA.
Step 6: 3-Amino-2-oxopropyl phosphate => Pyridoxine phosphate. 3-Amino-2-oxopropyl phosphate + 1-Deoxy-D-xylulose 5-phosphate <=> Pyridoxine phosphate + Orthophosphate + 2 H2O (R05838, EC 2.6.99.2). Catalysed by pyridoxine 5-phosphate synthase: pdxJ (PSTAB_1142).
Step 7: Pyridoxine phosphate => Pyridoxal phosphate. Pyridoxine phosphate + Oxygen <=> Hydrogen peroxide + Pyridoxal phosphate (R00278, EC 1.4.3.5). Catalysed by pyridoxamine 5'-phosphate oxidase: pdxH (PSTAB_1430).

[Further reactions]
  O-Phospho-4-hydroxy-L-threonine => 4-Hydroxy-L-threonine. O-Phospho-4-hydroxy-L-threonine + H2O <=> 4-Hydroxy-L-threonine + Orthophosphate (R05086, EC 4.2.3.1). Catalysed by threonine synthase: thrC (PSTAB_1106).
  Pyridoxine <=> Pyridoxal. Pyridoxine + Oxygen <=> Pyridoxal + Hydrogen peroxide (R01711, EC 1.4.3.5). Catalysed by pyridoxamine 5'-phosphate oxidase: pdxH.
  Pyridoxamine phosphate => Pyridoxal phosphate. Pyridoxamine phosphate + H2O + Oxygen <=> Pyridoxal phosphate + Ammonia + Hydrogen peroxide (R00277, EC 1.4.3.5). Catalysed by pyridoxamine 5'-phosphate oxidase: pdxH.
  Pyridoxamine <=> Pyridoxal. Pyridoxamine + H2O + Oxygen <=> Pyridoxal + Ammonia + Hydrogen peroxide (R01710, EC 1.4.3.5). Catalysed by pyridoxamine 5'-phosphate oxidase: pdxH.

The pathway described above: Vitamin B6 metabolism - Stutzerimonas stutzeri ATCC 17588 = LMG 11199
KEGG pathway psz00750
Class: Metabolism > Metabolism of cofactors and vitamins

[Modules complete in this genome]
  Pyridoxal phosphate biosynthesis, erythrose-4P => pyridoxal-P (M00124)
